Tepidimicrobiaceae_MAG_01_testmultiplegenomes (TheMEMOLab/SalmonMicrobialGenomeAtlas_SMGA): Lipopolysaccharide biosynthesis
Organism: an organism or community that the file does not name
16 reactions and 2 genes.
The model file names no subsystems; reactions are grouped by the subsystem or pathway that their identifiers have in BiGG, VMH, KEGG or MetaCyc, so a group may be only a fragment of its pathway.

reaction | equation | compartment | EC | gene rule | PMID
R_rxn02405: CTP 3 deoxy D manno octulosonate cytidylyltransferase | CTP + 3-Deoxy-D-manno-2-octulosonate → H+ + Diphosphate + CMP-3-deoxy-D-manno-octulosonate | cytosol | 2.7.7.38 | unknown gene | -
R_rxn03182: CMP 3 deoxy D manno oct 2 ulosonate lipid IVA 3 deoxy D manno oct 2 ulosonate transferase | CMP-3-deoxy-D-manno-octulosonate + 2,3,2'3'-Tetrakis(beta-hydroxymyristoyl)-D-glucosaminyl-1,6-beta-D-glucosamine 1,4'-bisphosphate → H+ + CMP + KDO-lipid IV(A) | cytosol | 2.4.99.12 | unknown gene | -
R_rxn03439: CMP 3 deoxy D manno oct 2 ulosonate KDO lipid IVA 3 deoxy D manno oct 2 ulosonate transferase | CMP-3-deoxy-D-manno-octulosonate + KDO-lipid IV(A) → H+ + CMP + KDO(2)-lipid IV(A) | cytosol | 2.4.99.13 | unknown gene | -
R_rxn06865: R05146 | KDO(2)-lipid IV(A) + Dodecanoyl-ACP (n-C12:0ACP) → ACP + KDO(2)-lipid IV(A) with laurate | cytosol | 2.3.1.-, 2.3.1.241 | unknown gene | -
R_rxn06848: R05075 | Myristoyl-ACP (n-C14:0ACP) + KDO(2)-lipid IV(A) with laurate → ACP + KDO(2)-lipid (A) | cytosol | 2.3.1.- | unknown gene | -
R_rxn03917: D glycero beta D manno heptose 7 phosphate aldose ketose isomerase | Sedoheptulose 7-phosphate → D-Glycero-D-manno-heptose 7-phosphate | cytosol | 5.3.1.28 | unknown gene | -
R_rxn03918: ATP D glycero beta D manno heptose 7 phosphate 1 phosphotransferase | ATP + D-Glycero-D-manno-heptose 7-phosphate → H+ + ADP + D-Glycero-D-manno-heptose 1,7-bisphosphate | cytosol | 2.7.1.167 | unknown gene | -
R_rxn03919: D glycero beta D manno heptose 1 7 bisphosphate 7 phosphohydrolase | H2O + D-Glycero-D-manno-heptose 1,7-bisphosphate → Phosphate + D-Glycero-D-manno-heptose 1-phosphate | cytosol | 3.1.3.82 | unknown gene | -
R_rxn03916: ATP D glycero beta D manno heptose 1 phosphate adenylyltransferase | ATP + D-Glycero-D-manno-heptose 1-phosphate → Diphosphate + ADP-D-glycero-D-manno-heptose | cytosol | 2.7.7.70 | unknown gene | -
R_rxn03511: ADP D glycero D manno heptose 6 epimerase | ADP-D-glycero-D-manno-heptose → ADP-L-glycero-D-manno-heptose | cytosol | 5.1.3.20 | unknown gene | -
R_rxn06729: 3 Hydroxytetradecanoly acyl carrier protein UDP N acetyl glucosamine 3 O 3 hydroxytetradecanoyltransferase | H+ + UDP-N-acetyl-D-glucosamine + (R)-3-Hydroxytetradecanoyl-[acyl-carrier protein] → UDP-3-O-(3-hydroxytetradecanoyl)-N-acetylglucosamine + ACP | cytosol | 2.3.1.129 | Tepidimicrobiaceae_MAG_01__testmultiplegenomes.RAST.CDS.1944 or Tepidimicrobiaceae_MAG_01__testmultiplegenomes.RAST.CDS.385 | -
R_rxn03146: UDP 3 O 3R 3 hydroxymyristoyl N acetylglucosamine amidohydrolase | H2O + UDP-3-O-(3-hydroxytetradecanoyl)-N-acetylglucosamine → Acetate + UDP-3-O-(3-hydroxytetradecanoyl)-D-glucosamine | cytosol | 3.5.1.108 | unknown gene | -
R_rxn06723: 3R 3 hydroxymyristoyl acyl carrier protein UDP 3 O 3R 3 hydroxymyristoyl alpha D glucosamine N acetyltransferase | UDP-3-O-(3-hydroxytetradecanoyl)-D-glucosamine + (R)-3-Hydroxytetradecanoyl-[acyl-carrier protein] → UDP-2,3-bis(3-hydroxytetradecanoyl)glucosamine + ACP | cytosol | 2.3.1.191 | unknown gene | -
R_rxn03130: UDP 2 3 bis3R 3 hydroxymyristoyl alpha D glucosamine 2 3 bis3R 3 hydroxymyristoyl beta D glucosaminyl 1 phosphate phosphohydrolase | H2O + UDP-2,3-bis(3-hydroxytetradecanoyl)glucosamine → 2 H+ + UMP + 2,3-Bis(3-hydroxytetradecanoyl)-beta-D-glucosaminyl 1-phosphate | cytosol | 3.6.1.54 | unknown gene | -
R_rxn03159: UDP 2 3 bis3 hydroxytetradecanoylglucosamine 2 3 bis 3 hydroxytetradecanoyl alpha D glucosaminyl 1 phosphate 2 3 bis3 hydroxytetradecanoyl glucosaminyltransferase | UDP-2,3-bis(3-hydroxytetradecanoyl)glucosamine + 2,3-Bis(3-hydroxytetradecanoyl)-beta-D-glucosaminyl 1-phosphate → UDP + Lipid A Disaccharide | cytosol | 2.4.1.182 | unknown gene | -
R_rxn03181: ATP 2 3 2 3 tetrakis3 hydroxytetradecanoyl D glucosaminyl beta D 1 6 glucosaminyl alpha phosphate 4 O phosphotransferase | ATP + Lipid A Disaccharide → H+ + ADP + 2,3,2'3'-Tetrakis(beta-hydroxymyristoyl)-D-glucosaminyl-1,6-beta-D-glucosamine 1,4'-bisphosphate | cytosol | 2.7.1.130 | unknown gene | -